Pathway: Two-component system - Chlamydia muridarum Nigg3
KEGG pathway cmx02020
Organism: Chlamydia muridarum Nigg3 (Prokaryotes > Bacteria > Chlamydiota > Chlamydia)
Derived from the reference map by orthology, which does not show that the pathway is active here.
Class: Environmental Information Processing > Signal transduction

[Interactions and regulation (reference wiring, genes placed by orthology)]
  D-Glucose 6-phosphate is linked to DNC_04230 [uhpC] (relation type not given).
  Acetoacetate is linked to DNC_03810 [atoS] (relation type not given).
  DNC_03810 [atoS] activates DNC_03815 [atoC] by phosphorylation.

[Genes]
  DNC_01060: serine peptidase [K04771; EC 3.4.21.107]
  DNC_01670: RNA polymerase sigma factor sigma-28 [K02405]
  DNC_02645: chromosomal replication initiation protein [K02313]
  DNC_02775: chromosomal replication initiation protein [K02313]
  DNC_04230: MFS transporter [K07783]
  DNC_03810: histidine kinase [K07710; EC 2.7.13.3]
  DNC_03815: tRNA(5-methylaminomethyl-2-thiouridylate) methyltransferase [K07714]
  DNC_04570: RNA polymerase sigma54 factor [K03092]
  DNC_01420: cytochrome D ubiquinol oxidase subunit I [K00425; EC 7.1.1.7]
  DNC_01425: cytochrome C oxidase assembly protein [K00426; EC 7.1.1.7]
